DF (cumbof/muODE): siroheme biosynthesis
Organism: an organism or community that the file does not name
3 reactions and 1 gene.

- 2 S-Adenosyl-L-methionine + UroporphyrinogenIII <-> H+ + 2 S-Adenosyl-homocysteine + Precorrin 2 in the cytosol. S-Adenosyl-L-methionine:uroporphyrin-III C-methyltransferase (EC 2.1.1.107), encoded by CP102279_1_871. KEGG R03194; MetaNetX MNXR105137.
- S-Adenosyl-L-methionine + UroporphyrinogenIII <-> H+ + S-Adenosyl-homocysteine + Precorrin 1 in the cytosol. S-adenosyl-L-methionine:uroporphyrinogen-III C-methyltransferase (EC 2.1.1.107), encoded by CP102279_1_871. KEGG R07237; MetaNetX MNXR110922.
- S-Adenosyl-L-methionine + Precorrin 1 <-> S-Adenosyl-homocysteine + Precorrin 2 in the cytosol. S-adenosyl-L-methionine:precorrin-1 C-methyltransferase (EC 2.1.1.107), encoded by CP102279_1_871. KEGG R07238; MetaNetX MNXR110923.